folate transformations I in an organism or community that the file does not name
Subsystem of Core_model_1_0_0_alpha (Subasree514/Flux_Simulations), a genome-scale metabolic model of an organism or community that the file does not name. It holds 13 reactions.

1. HOMOCYSMETB12-RXN:5-methyltetrahydrofolate--homocysteine S-methyltransferase, EC 2.1.1.13
   HOMO-CYS + 5-METHYL-THF → Tetrahydrofolate + L-Methionine  (plastid)

2. FORMATETHFLIG-RXN:Formate--tetrahydrofolate ligase, EC 6.3.4.3
   Formate [plastid] + Tetrahydrofolate [plastid] + ATP [plastid] → Pi [cytoplasm] + ADP [plastid] + 10-FORMYL-THF [plastid]

3. FORMYLTHFDEFORMYL-RXN:Formyltetrahydrofolate deformylase, EC 3.5.1.10
   H2O + 10-FORMYL-THF → H+ + Formate + Tetrahydrofolate  (plastid)

4. GLYOHMETRANS-RXN:NIL, EC 2.1.2.1
   Tetrahydrofolate + L-Serine ⇌ Glycine + H2O + METHYLENE-THF  (plastid)

5. 1.5.1.20-RXN:Methylenetetrahydrofolate reductase (NADPH)
   H+ + NADH + METHYLENE-THF → 5-METHYL-THF + NAD  (cytoplasm)

6. HOMOCYSMETB12-RXN:5-methyltetrahydrofolate--homocysteine S-methyltransferase, EC 2.1.1.13
   HOMO-CYS + 5-METHYL-THF → L-Methionine + Tetrahydrofolate  (cytoplasm)

7. GLYOHMETRANS-RXN:NIL, EC 2.1.2.1
   L-Serine + Tetrahydrofolate ⇌ Glycine + H2O + METHYLENE-THF  (cytoplasm)

8. METHYLENETHFDEHYDROG-NADP-RXN:Methylenetetrahydrofolate dehydrogenase (NADP+), EC 1.5.1.5
   NADP + METHYLENE-THF → NADPH + 5-10-METHENYL-THF  (cytoplasm)

9. METHENYLTHFCYCLOHYDRO-RXN:Methenyltetrahydrofolate cyclohydrolase, EC 3.5.4.9
   5-10-METHENYL-THF + H2O → H+ + 10-FORMYL-THF  (cytoplasm)

10. DIHYDROFOLATEREDUCT-RXN:Dihydrofolate reductase, EC 1.5.1.3
   H+ + Dihydrofolate + NADPH → Tetrahydrofolate + NADP  (mitochondrion)

11. GCVMULTI-RXN:NIL
   Tetrahydrofolate + Glycine + NAD → CARBON-DIOXIDE + NH3 + METHYLENE-THF + NADH  (mitochondrion)

12. GLYOHMETRANS-RXN:NIL, EC 2.1.2.1
   L-Serine + Tetrahydrofolate ⇌ METHYLENE-THF + Glycine + H2O  (mitochondrion)

13. THYMIDYLATESYN-RXN:Thymidylate synthase, EC 2.1.1.45
   METHYLENE-THF + dUMP → dTMP + Dihydrofolate  (mitochondrion)